Path2Models BMID000000140748: Polycyclic aromatic hydrocarbon degradation
Organism: Burkholderia pseudomallei MSHR346
1 reaction.
The model assigns no subsystems; reactions are grouped by the KEGG pathway of their KEGG reaction, so a group may be only a fragment of its pathway. Arrows are two-way because the pipeline did not curate directions.

reaction | equation | compartment | EC | gene rule | PMID
Protocatechuate:oxygen 3,4-oxidoreductase (decyclizing) | 2 H(+) + 3-carboxy-cis,cis-muconate(3-) ⇌ 3,4-dihydroxybenzoate + dioxygen | intracellular | 1.13.11.3 | - | -